Path2Models BMID000000142166: Toluene degradation
Organism: Chlamydia trachomatis D/SotonD1
1 reaction and 1 gene.
The model assigns no subsystems; reactions are grouped by the KEGG pathway of their KEGG reaction, so a group may be only a fragment of its pathway. Arrows are two-way because the pipeline did not curate directions.

- H2O + 3-phenylphenol + NADP(+) <=> H(+) + dioxygen + NADPH + toluene in the intracellular. Toluene,NADPH:oxogen oxidoreductase (3-hydroxylating) (EC 1.14.13.-), encoded by SOTOND1_00632.